AGORA2 Escherichia coli O32 H37 str P4: Pentose phosphate pathway
Organism: Escherichia coli O32 H37 str P4
27 reactions and 24 genes.

1. 5-dehydro-D-gluconate reductase (5DGLCNR), EC 1.1.1.69
   5-Dehydro-D-gluconate + H+ + NADPH <=> D-gluconate + NADP+  (cytosol)
   MetaNetX MNXR7181

2. gluconokinase (GNK), EC 2.7.1.12
   ATP + D-gluconate => 6-Phospho-D-gluconate + ADP + H+  (cytosol)
   Genes: UWO_RS09040
   Rhea 19436; KEGG R01737; MetaNetX MNXR100390

3. 6-phosphogluconate dehydratase (EDD), EC 4.2.1.12
   6-Phospho-D-gluconate => 2-Dehydro-3-deoxy-D-gluconate 6-phosphate + H2O  (cytosol)
   Genes: 1167694.3.58_2.peg
   MetaNetX MNXR1874

4. 2-dehydro-3-deoxy-phosphogluconate aldolase (EDA), EC 4.1.2.14
   2-Dehydro-3-deoxy-D-gluconate 6-phosphate => Glyceraldehyde 3-phosphate + Pyruvate  (cytosol)

5. 2-Deoxy-D-ribose-5-phosphate acetaldehyde-lyase (DRPAr), EC 4.1.2.4
   2-deoxy-D-ribose 5-phosphate(2-) <=> Acetaldehyde + Glyceraldehyde 3-phosphate  (cytosol)
   Genes: UWO_RS01680
   MetaNetX MNXR50871

6. Transaldolase (TALA), EC 2.2.1.2
   Glyceraldehyde 3-phosphate + Sedoheptulose 7-phosphate <=> D-Erythrose 4-phosphate + D-Fructose 6-phosphate  (cytosol)
   Genes: 1167694.3.1334_41.peg or 1167694.3.4428_41.peg
   KEGG R01827; MetaNetX MNXR104715

7. Sedoheptulose 1,7-bisphosphate D-glyceraldehyde-3-phosphate-lyase (FBA3), EC 4.1.2.13
   Sedoheptulose 1,7-bisphosphate <=> Dihydroxyacetone phosphate + D-Erythrose 4-phosphate  (cytosol)
   Genes: (UWO_RS27750 or UWO_RS06285) or UWO_RS20950
   MetaNetX MNXR2186

8. Transketolase (TKT2), EC 2.2.1.1
   D-Erythrose 4-phosphate + D-xylulose 5-phosphate(2-) <=> D-Fructose 6-phosphate + Glyceraldehyde 3-phosphate  (cytosol)
   Genes: 1167694.3.1335_42.peg or 1167694.3.3451_42.peg
   KEGG R01830; MetaNetX MNXR104869

9. Transketolase (TKT1), EC 2.2.1.1
   alpha-D-Ribose 5-phosphate + D-xylulose 5-phosphate(2-) <=> Glyceraldehyde 3-phosphate + Sedoheptulose 7-phosphate  (cytosol)
   Genes: 1167694.3.1335_42.peg or 1167694.3.3451_42.peg
   MetaNetX MNXR104868

10. ATPSedoheptulose 7-phosphate 1-phosphotransferase (PFK_3), EC 2.7.1.11
   ATP + Sedoheptulose 7-phosphate => ADP + H+ + Sedoheptulose 1,7-bisphosphate  (cytosol)
   Genes: UWO_RS07625
   MetaNetX MNXR4174

11. Phosphogluconate Dehydrogenase (GND), EC 1.1.1.351, 1.1.1.44
   6-Phospho-D-gluconate + NADP+ => CO2 + NADPH + D-ribulose 5-phosphate(2-)  (cytosol)
   Genes: 1167694.3.281_18.peg
   Rhea 10119; KEGG R01528; MetaNetX MNXR100389

12. Ribulose 5-Phosphate 3-Epimerase (RPE), EC 5.1.3.1
   D-ribulose 5-phosphate(2-) <=> D-xylulose 5-phosphate(2-)  (cytosol)
   Genes: UWO_RS08800
   KEGG R01529; MetaNetX MNXR104083

13. Ribose-5-Phosphate Isomerase (RPI), EC 5.3.1.6
   alpha-D-Ribose 5-phosphate <=> D-ribulose 5-phosphate(2-)  (cytosol)
   MetaNetX MNXR104084

14. Deoxyribokinase (DRBK), EC 2.7.1.15
   ATP + 2-deoxy-D-ribose => 2-deoxy-D-ribose 5-phosphate(2-) + ADP + H+  (cytosol)
   Genes: UWO_RS00495 or UWO_RS13025
   Rhea 30874; KEGG R02750; MetaNetX MNXR97781

15. 2-Deoxy-D-Ribose 1-Phosphate 1, 5-Phosphomutase Ec:5.4.2.7 (r0570)
   2-Deoxy-D-ribose 1-phosphate <=> 2-deoxy-D-ribose 5-phosphate(2-)  (cytosol)
   Genes: UWO_RS01690
   MetaNetX MNXR4396

16. glucose 6-phosphate dehydrogenase (G6PDH2)
   D-Glucose 6-phosphate + NADP+ => 6-phospho-D-glucono-1,5-lactone + H+ + NADPH  (cytosol)
   Genes: UWO_RS22255

17. 6-Phosphogluconolactonase (PGL), EC 3.1.1.31
   6-phospho-D-glucono-1,5-lactone + H2O => 6-Phospho-D-gluconate + H+  (cytosol)
   Genes: 1167694.3.767_32.peg
   Rhea 12559; KEGG R02035; MetaNetX MNXR102539

18. Glucose dehydrogenase (ubiquinone-8 as acceptor), periplasmatic (GLCDepp)
   D-glucose [periplasm] + H2O [periplasm] + Ubiquinone-8 [cytosol] => D-gluconate [periplasm] + H+ [periplasm] + Ubiquinol-8 [cytosol]

19. beta-D-Glucose:quinone 1-oxoreductase (menaquinone) (GNOXmq)
   beta D-glucose + Menaquinone 8 <=> Gluconolactone + Menaquinol 8  (cytosol)
   Genes: 1167694.3.2704_17.peg

20. beta-D-Glucose:quinone 1-oxoreductase (ubiquinone), irreversible (GNOXuqi)
   beta D-glucose + Ubiquinone-8 => Gluconolactone + Ubiquinol-8  (cytosol)
   Genes: 1167694.3.2704_17.peg

21. L-idonate 5-dehydrogenase (IDOND), EC 1.1.1.264
   5-Dehydro-D-gluconate + H+ + NADH <=> L-Idonate + NAD+  (cytosol)
   MetaNetX MNXR21918

22. Phosphopentomutase (PPM), EC 5.4.2.-, 5.4.2.2, 5.4.2.7
   alpha-D-Ribose 1-phosphate <=> alpha-D-Ribose 5-phosphate  (cytosol)
   Genes: UWO_RS01690
   MetaNetX MNXR103115

23. Phosphoribosylpyrophosphate Synthetase (PRPPS), EC 2.7.6.1
   ATP + alpha-D-Ribose 5-phosphate <=> AMP + H+ + 5-Phospho-alpha-D-ribose 1-diphosphate  (cytosol)
   Genes: UWO_RS01410
   MetaNetX MNXR103215

24. Ribokinase (RBK), EC 2.7.1.15
   ATP + D-ribose => ADP + H+ + alpha-D-Ribose 5-phosphate  (cytosol)
   Genes: UWO_RS13025 or UWO_RS00495
   MetaNetX MNXR103431

25. D-Ribulokinase (RBK_D), EC 2.7.1.47
   ATP + D-ribulose => ADP + H+ + D-ribulose 5-phosphate(2-)  (cytosol)
   Genes: UWO_RS09480 or UWO_RS20960

26. L-ribulokinase (L-ribulose) (RBK_L1), EC 2.7.1.16
   ATP + L-Ribulose => ADP + H+ + L-Ribulose 5-phosphate  (cytosol)
   Genes: UWO_RS09480
   MetaNetX MNXR5448

27. Xylulokinase (XYLK), EC 2.7.1.17
   ATP + D-xylulose => ADP + H+ + D-xylulose 5-phosphate(2-)  (cytosol)
   Genes: UWO_RS20985 or UWO_RS05935
   KEGG R01639; MetaNetX MNXR105255